One subsystem of Path2Models BMID000000141116, a genome-scale metabolic model of Thermotoga neapolitana (strain ATCC 49049 / DSM 4359 / NS-E): 8 reactions and 8 genes.
The model assigns no subsystems; reactions are grouped by the KEGG pathway of their KEGG reaction, so a group may be only a fragment of its pathway. Arrows are two-way because the pipeline did not curate directions.

1. D-glyceraldehyde-3-phosphate aldose-ketose-isomerase, EC 5.3.1.1
   glycerone phosphate ⇌ D-glyceraldehyde 3-phosphate  (intracellular)
   Genes: CTN_1896 or MetaCyc_GJFG_1947_MONOMER
   KEGG R01015

2. 1D-myo-inositol-3-phosphate lyase (isomerizing), EC 5.5.1.4
   beta-D-glucose 6-phosphate(2-) ⇌ 1D-myo-inositol 3-phosphate(2-)  (intracellular)
   Genes: CTN_1073 or MetaCyc_GJFG_1105_MONOMER
   KEGG R07324

3. 1D-myo-Inositol 3-phosphate phosphohydrolase, EC 3.1.3.25
   H2O + 1D-myo-inositol 3-phosphate(2-) ⇌ myo-inositol + phosphate  (intracellular)
   Genes: CTN_1078 or MetaCyc_GJFG_1111_MONOMER
   KEGG R01187

4. myo-Inositol:NAD+ 2-oxidoreductase, EC 1.1.1.18
   H(+) + NADH(2-) + 2,4,6/3,5-pentahydroxycyclohexanone ⇌ myo-inositol + NAD(+)  (intracellular)
   Genes: CTN_0255
   KEGG R01183

5. 1D-myo-Inositol 4-phosphate phosphohydrolase, EC 3.1.3.25
   H2O + 1D-myo-inositol 4-phosphate(2-) ⇌ myo-inositol + phosphate  (intracellular)
   Genes: CTN_1078
   KEGG R01186

6. 1D-myo-Inositol 1-phosphate phosphohydrolase, EC 3.1.3.25
   H2O + 1D-myo-inositol 1-phosphate(2-) ⇌ myo-inositol + phosphate  (intracellular)
   Genes: CTN_1078
   KEGG R01185

7. D-chiro-inositol:NAD+ oxidoreductase, EC 1.1.1.18, 1.1.1.n6
   H(+) + NADH(2-) + 2D-2,3,5/4,6-pentahydroxycyclohexanone ⇌ 1D-chiro-inositol + NAD(+)  (intracellular)
   Genes: CTN_0255
   KEGG R09951

8. myo-inositol-hexakisphosphate 4-phosphohydrolase, EC 3.1.3.26, 3.1.3.62
   H2O + 1D-myo-inositol hexakisphosphate ⇌ 1D-myo-inositol 1,2,3,5,6-pentakisphosphate(10-) + phosphate  (intracellular)
   Genes: MetaCyc_GJFG_218_MONOMER
   KEGG R03372

Genes: CTN_1896, MetaCyc_GJFG_1947_MONOMER, CTN_1078, MetaCyc_GJFG_1111_MONOMER, CTN_1073, MetaCyc_GJFG_1105_MONOMER, CTN_0255, MetaCyc_GJFG_218_MONOMER

Subsystem: Inositol phosphate metabolism